One subsystem of SRR9274739.asm1 (Gibbons-Lab/2021_microbiome_course_data), a genome-scale metabolic model of an organism or community that the file does not name: 9 reactions and 1 gene.
The model file names no subsystems; reactions are grouped by the subsystem or pathway that their identifiers have in BiGG, VMH, KEGG or MetaCyc, so a group may be only a fragment of its pathway.

reaction | equation | compartment | EC | gene rule | PMID
Toluene monooxygenase  pWW0 | H+ + NADH + O2 + P-methyltoluene → 4-methylbenzyl alcohol + H2O + NAD+ | cytosol | 1.14.13.- | - | -
Benzyl alcohol dehydrogenase | 4-methylbenzyl alcohol + NAD+ → P-methylbenzaldehyde + H+ + NADH | cytosol | 1.1.1.21, 1.1.1.90 | - | -
Benzaldehyde dehydrogenase | P-methylbenzaldehyde + H2O + NAD+ → 2 H+ + NADH + P-toluate | cytosol | 1.2.1.28, 1.2.1.3, 1.2.1.7 | - | -
Benzoate 1 2 dioxygenase | H+ + NADH + O2 + P-toluate → Cis-1,2-Dihydroxy-4-methylcyclohexa-3,5-diene-1-carboxylate + NAD+ | cytosol | 1.14.12.-, 1.14.12.10 | - | -
1 2 dihydrodihydroxybenzoate dehydrogenase | Cis-1,2-Dihydroxy-4-methylcyclohexa-3,5-diene-1-carboxylate + NAD+ → 4-Methylcatechol + CO2 + NADH | cytosol | 1.3.1.67 | - | -
Catechol 2 3 dioxygenase | 4-Methylcatechol + O2 → H+ + 2-Hydroxy-5-methyl-cis,cis-muconic semialdehyde | cytosol | 1.13.11.2 | - | -
2 hydroxymuconic semi aldehyde  p xylene | H2O + 2-Hydroxy-5-methyl-cis,cis-muconic semialdehyde → 2-Hydroxy-cis-hex-2,4-dienoate + Formate + H+ | cytosol | 3.7.1.9 | - | -
2 oxopent 4 enoate hydratase p xylene | 2-Hydroxy-cis-hex-2,4-dienoate + H2O → 4-Hydroxy-2-oxohexanoic acid | cytosol | 4.2.1.132, 4.2.1.80 | - | -
4-hydroxy-2-oxopentanoate aldolase(p-xylene) | 4-Hydroxy-2-oxohexanoic acid → Propanal + Pyruvate | cytosol | 4.1.2.n4, 4.1.3.39, 4.1.3.43 | k141_28_60 | -

Subsystem: Aromatic Compounds Degradation, Toluene Pathway